Cardiolipin Biosynthesis CL(16:1(9Z)/14:0/16:1(9Z)/22:5(4Z,7Z,10Z,13Z,16Z)) (SMP0209377)

Organism: Homo sapiens
Category: Metabolite Pathway / Metabolic

Description
Cardiolipin (CL) is an important component of the inner mitochondrial membrane where it constitutes about 20% of the total lipid composition. It is essential for the optimal function of numerous enzymes that are involved in mitochondrial energy metabolism (Wikipedia). Cardiolipin biosynthesis occurs mainly in the mitochondria, but there also exists an alternative synthesis route for CDP-diacylglycerol that takes place in the endoplasmic reticulum. This second route may supplement this pathway. All membrane-localized enzymes are coloured dark green in the image. First, dihydroxyacetone phosphate (or glycerone phosphate) from glycolysis is used by the cytosolic enzyme glycerol-3-phosphate dehydrogenase [NAD(+)] to synthesize sn-glycerol 3-phosphate. Second, the mitochondrial outer membrane enzyme glycerol-3-phosphate acyltransferase esterifies an acyl-group to the sn-1 position of sn-glycerol 3-phosphate to form 1-acyl-sn-glycerol 3-phosphate (lysophosphatidic acid or LPA). Third, the enzyme 1-acyl-sn-glycerol-3-phosphate acyltransferase converts LPA into phosphatidic acid (PA or 1,2-diacyl-sn-glycerol 3-phosphate) by esterifying an acyl-group to the sn-2 position of the glycerol backbone. PA is then transferred to the inner mitochondrial membrane to continue cardiolipin synthesis. Fourth, magnesium-dependent phosphatidate cytidylyltransferase catalyzes the conversion of PA into CDP-diacylglycerol. Fifth, CDP-diacylglycerol--glycerol-3-phosphate 3-phosphatidyltransferase synthesizes phosphatidylglycerophosphate (PGP). Sixth, phosphatidylglycerophosphatase and protein-tyrosine phosphatase dephosphorylates PGP to form phosphatidylglycerol (PG). Last, cardiolipin synthase catalyzes the synthesis of cardiolipin by transferring a phosphatidyl group from a second CDP-diacylglycerol to PG. It requires a divalent metal cation cofactor.

Reactions among these elements
1. Dihydroxyacetone phosphate + NADH => Glycerol 3-phosphate + NAD; catalyst: Glycerol-3-phosphate dehydrogenase [NAD(+)], cytoplasmic (GPD1)

Proteins
Glycerol-3-phosphate dehydrogenase [NAD(+)], cytoplasmic (GPD1, P21695); 1-Acyl-sn-glycerol-3-phosphate acyltransferase epsilon (AGPAT5, Q9NUQ2); Phosphatidate cytidylyltransferase 2 (CDS2, O95674); CDP-diacylglycerol--glycerol-3-phosphate 3-phosphatidyltransferase, mitochondrial (PGS1, Q32NB8); Phosphatidylglycerophosphatase and protein-tyrosine phosphatase 1 (PTPMT1, Q8WUK0); Cardiolipin synthase (CRLS1, Q9UJA2); Glycerol-3-phosphate acyltransferase

Genes in the diagram
GPAM

Metabolites
CDP-DG(16:1(9Z)/14:0); CDP-DG(16:1(9Z)/22:5(4Z,7Z,10Z,13Z,16Z)); Coenzyme A; Cytidine monophosphate; Cytidine triphosphate; Dihydroxyacetone phosphate; Glycerol 3-phosphate; Hydrogen Ion; LysoPA(16:1(9Z)/0:0); NAD; NADH; PA(16:1(9Z)/14:0); PG(16:0/16:0); PGP(16:1(9Z)/14:0); Phosphate; Pyrophosphate; Tetradecanoyl-CoA ; Water

References
PMID 16678169, PMID 21173190, PMID 22409430, PMID 18238778, PMID 16460752, PMID 24549054, PMID 7772607, PMID 14702039, PMID 17974005